Bacteroides_stercoris (ChildrenGutMicrobialGEMs), a genome-scale metabolic model of Bacteroides stercoris: subsystems with one or two reactions

Taurine and hypotaurine metabolism
1. ATP:acetate phosphotransferase (rxn00225), EC 2.7.2.1
   H+ + ATP + Acetate <=> Acetylphosphate + ADP  (cyrosol)
2. Acetyl-CoA:orthophosphate acetyltransferase (rxn00173), EC 2.3.1.8
   H+ + Phosphate + Acetyl-CoA <=> Acetylphosphate + CoA  (cyrosol)

Benzoate degradation
1. 4-Carboxymuconolactone carboxy-lyase (rxn02483), EC 4.1.1.44
   H+ + 4-Carboxymuconolactone => 3-oxoadipate-enol-lactone + CO2  (cyrosol)

Lysine degradation
1. L-Lysine 2,3-aminomutase (rxn00321), EC 5.4.3.2
   L-Lysine <=> L-beta-Lysine  (cyrosol)
2. 6-Amino-2-oxohexanoate cyclation (rxn02916)
   2-Oxo-6-aminocaproate => H+ + H2O + delta1-Piperideine-2-carboxylate  (cyrosol)
   Genes: unknown gene

Aminobenzoate degradation
1. 4-Nitrophenyl phosphate phosphohydrolase (rxn02166), EC 3.1.3.1
   H2O + 4-Nitrophenyl phosphate => H+ + Phosphate + PNP  (cyrosol)

D-Alanine metabolism
1. L-Alanine racemase (rxn00283), EC 5.1.1.1
   L-Alanine <=> D-Alanine  (cyrosol)
2. D-AlanineD-Alanine ligase (ADP-forming) (rxn00851), EC 6.3.2.4
   ATP + 2 D-Alanine => H+ + ADP + Phosphate + Ala-Ala  (cyrosol)

Inositol phosphate metabolism
1. myo-Inositol 4-phosphate phosphahydrolase (rxn00882), EC 3.1.3.25
   H2O + Inositol 4-phosphate => H+ + Phosphate + L-Inositol  (cyrosol)
2. myo-Inositol 1-phosphate phosphahydrolase (rxn00881), EC 3.1.3.25
   H2O + Inositol 1-phosphate => H+ + Phosphate + L-Inositol  (cyrosol)

beta-Alanine metabolism
1. L-Aspartate 1-carboxy-lyase (rxn00346), EC 4.1.1.11
   H+ + L-Aspartate => CO2 + beta-Alanine  (cyrosol)
2. Pantoate beta alanine ligase AMP forming (rxn01791), EC 6.3.2.1
   ATP + beta-Alanine + Pantoate => PPi + AMP + PAN  (cyrosol)

Phosphonate and phosphinate metabolism
1. (2-Aminoethyl)phosphonate:pyruvate aminotransferase (rxn02900), EC 2.6.1.37
   Pyruvate + Ciliatine <=> L-Alanine + Phosphonoacetaldehyde  (cyrosol)
2. 2-Phosphonoacetaldehyde phosphonohydrolase (rxn00537), EC 3.11.1.1
   H2O + Phosphonoacetaldehyde => Acetaldehyde + Phosphate  (cyrosol)

Glutathione metabolism
1. membrane alanyl aminopeptidase (rxn00650), EC 3.4.11.1
   H2O + Cys-Gly <=> Glycine + L-Cysteine  (cyrosol)
2. glutathione hydralase (periplasmic) (rxn00350), EC 2.3.2.2
   L-Glutamate + Cys-Gly => H2O + GSH  (cyrosol)
   Genes: unknown gene

Carbon fixation in photosynthetic organisms
1. D-Fructose 6-phosphate:D-glyceraldehyde-3-phosphate glycolaldehyde (rxn00785), EC 2.2.1.1
   Glyceraldehyde3-phosphate + D-fructose-6-phosphate <=> D-Xylulose5-phosphate + D-Erythrose4-phosphate  (cyrosol)
2. Sedoheptulose 1,7-bisphosphate D-glyceraldehyde-3-phosphate-lyase (rxn01334), EC 4.1.2.-
   Sedoheptulose 1,7-bisphosphate <=> Glycerone-phosphate + D-Erythrose4-phosphate  (cyrosol)

Carbon metabolism
1. citrate hydro-lyase (rxn00973), EC 4.2.1.3
   Citrate <=> Isocitrate  (cyrosol)

Butirosin and neomycin biosynthesis
1. FMNH2:NADP+ oxidoreductase (rxn03975), EC 1.5.1.-
   H+ + NADPH + FMN => NADP + FMNH2  (cyrosol)

Phenylalanine metabolism
1. L-Phenylalanine:2-oxoglutarate aminotransferase (rxn00493), EC 2.6.1.1
   2-Oxoglutarate + L-Phenylalanine <=> L-Glutamate + Phenylpyruvate  (cyrosol)

Carbon fixation pathways in prokaryotes
1. Succinate:(acceptor) oxidoreductase (rxn00288), EC 1.3.99.1
   Fumarate + FADH2 => Succinate + FAD  (cyrosol)

Nitrogen metabolism
1. carbamate hydro-lyase (rxn05064), EC 3.5.1.110
   2 H+ + Carbamate <=> CO2 + NH3  (cyrosol)
   Genes: unknown gene

Tropane, piperidine and pyridine alkaloid biosynthesis
1. 2-Aminoadipate 6-semialdehyde (rxn01664), EC 1.4.1.18
   2-Aminoadipate 6-semialdehyde => H+ + H2O + delta1-Piperideine-6-L-carboxylate  (cyrosol)
   Genes: unknown gene

Toluene degradation
1. 4-Hydroxybenzaldehyde:NADP+ oxidoreductase (rxn00958), EC 1.2.1.7
   H2O + NADP + p-Hydroxybenzaldehyde => 2 H+ + NADPH + 4-Hydroxybenzoate  (cyrosol)
   Genes: unknown gene

Glycerolipid metabolism
1. ATP:glycerol 3-phosphotransferase (rxn00615), EC 2.7.1.30
   ATP + Glycerol => ADP + Glycerol-3-phosphate  (cyrosol)
   Genes: unknown gene